Glutathione metabolism in Saccharomyces cerevisiae S288C
Subsystem of The Consensus Genome-Scale Metabolic Model of Yeast (hongzhonglu/digital_cell_course), a genome-scale metabolic model of Saccharomyces cerevisiae S288C. It holds 9 reactions and 17 genes.

reaction | equation | compartment | EC | gene rule | PMID
hydrogen peroxide reductase (thioredoxin) | H+ + hydrogen peroxide + TRX1 → 2 H2O + TRX1 disulphide | peroxisome | 1.11.1.15 | (TRX2 [YGR209C] and AHP1 [YLR109W]) or (TRX1 [YLR043C] and AHP1 [YLR109W]) | 14640681
thioredoxin reductase (NADPH) | NADPH + TRX1 disulphide → NADP(+) + TRX1 | cytoplasm | 1.8.1.9 | (TRR1 [YDR353W] and TRX2 [YGR209C]) or (TRR1 [YDR353W] and TRX1 [YLR043C]) or TRR1 [YDR353W] | -
thioredoxin reductase (NADPH) | NADPH + TRX1 disulphide → NADP(+) + TRX1 | mitochondrion | 1.8.1.7, 1.8.1.9 | (TRX3 [YCR083W] and TRR2 [YHR106W]) or (TRX3 [YCR083W] and GLR1 [YPL091W]) | 15701801
L-cysteinylglycine dipeptidase | H2O + L-cysteinylglycine ⇌ L-cysteine + L-glycine | cytoplasm | 3.4.13.- | DUG1 [YFR044C] | -
Cys-Gly metallodipeptidase DUG1 (EC 3.4.13.-) (Deficient in utilization of glutathione protein 1) (GSH degradosomal complex subunit DUG1) | H2O + R-S-Cysteinylglycine ⇌ L-glycine + S-Substituted L-cysteine | cytoplasm | 3.4.13.- | DUG1 [YFR044C] | -
glutathione oxidoreductase | glutathione disulfide + H+ + NADPH → 2 glutathione + NADP(+) | cytoplasm | 1.8.1.7 | (GRX1 [YCL035C] and GLR1 [YPL091W]) or (GRX3 [YDR098C] and GLR1 [YPL091W]) or (GRX2 [YDR513W] and GLR1 [YPL091W]) or (GRX4 [YER174C] and GLR1 [YPL091W]) | -
glutathione peridoxase | 2 glutathione + hydrogen peroxide → glutathione disulfide + 2 H2O | cytoplasm | 1.11.1.15, 1.11.1.9 | URE2 [YNL229C] or GPX2 [YBR244W] or GRX1 [YCL035C] or GRX2 [YDR513W] or HYR1 [YIR037W] or GPX1 [YKL026C] | -
glutathione oxidoreductase | glutathione disulfide + H+ + NADPH → 2 glutathione + NADP(+) | mitochondrion | 1.8.1.7 | GRX5 [YPL059W] and GLR1 [YPL091W] | 14672937
glutathione peroxidase, mitochondria | 2 glutathione + hydrogen peroxide → glutathione disulfide + 2 H2O | mitochondrion | - | GRX5 [YPL059W] | 12138088

Genes: GRX1, GLR1, GRX3, GRX2, GRX4, GRX5, URE2, GPX2, HYR1, GPX1, TRX2, AHP1, TRX1, TRR1, TRX3, TRR2, DUG1